S1SBMLmodel (Benjamin-Reyes-S/Constraint_Based_Models_statistics-comparison): Malate aspartate shuttle
Organism: Homo sapiens
5 reactions and 7 genes.

reaction | equation | compartment | EC | gene rule | PMID
MDH (S)-Malate + NAD+ --> Oxaloacetate + NADH + H+ | NAD + (S)-Malate <=> H + NADH + Oxaloacetate | cytosol | 1.1.1.37, 1.1.1.27, 1.1.1.299, 1.1.1.82 | MDH1 or MDH1B | -
ASPTA L-Aspartate + 2-Oxoglutarate --> Oxaloacetate + L-Glutamate | 2-Oxoglutarate + L-Aspartate <=> L-Glutamate + Oxaloacetate | cytosol | 2.6.1.1, 2.6.1.19, 2.6.1.42, 2.6.1.5, 2.6.1.57 | GOT1 or GOT2 | -
ASPGLUmB MitoCore Glutamate/Aspartate Antiporter (AGC1) - glutamate (in) for aspartate (out) | H [cytosol] + Proton Motive Force [cytosol] + L-Glutamate [cytosol] + L-Aspartate [mitochondrion] => H [mitochondrion] + Proton Motive Force [mitochondrion] + L-Glutamate [mitochondrion] + L-Aspartate [cytosol] | several | - | SLC25A12 or SLC25A13 | -
ASPTAm L-Aspartate + 2-Oxoglutarate --> Oxaloacetate + L-Glutamate | 2-Oxoglutarate + L-Aspartate <=> L-Glutamate + Oxaloacetate | mitochondrion | 2.6.1.1, 2.6.1.19, 2.6.1.42, 2.6.1.5, 2.6.1.57 | GOT2 | -
AKGMALtm Malate - Oxoglutarate (OGC) Antiporter | 2-Oxoglutarate [mitochondrion] + (S)-Malate [cytosol] <=> 2-Oxoglutarate [cytosol] + (S)-Malate [mitochondrion] | several | - | SLC25A11 | -

Genes: GOT1, GOT2, MDH1, MDH1B, SLC25A11, SLC25A12, SLC25A13